One subsystem of AGORA2 Clostridioides difficile 002 P50 2011, a genome-scale metabolic model of Clostridioides difficile 002 P50 2011, version 2.01: 4 reactions and 4 genes.

1. NADH:hydroxylamine oxidoreductase
   Water + Nicotinamide adenine dinucleotide + Ammonium <-> 2 proton + Hydroxylamine + Nicotinamide adenine dinucleotide - reduced  (cytosol)
   Genes: WP_003430549.1 or HMPREF1122_RS02035

2. nitrate reductase NADH, EC 1.7.1.1
   proton + Nicotinamide adenine dinucleotide - reduced + Nitrate -> Water + Nicotinamide adenine dinucleotide + Nitrite  (cytosol)
   Genes: 997827.4.184_35.peg

3. Ferredoxin--nitrite reductase, irreversible
   6 Reduced ferredoxin + 4 proton + 2 Nitrite -> 6 Oxidized ferredoxin + 4 Water + 2 Ammonium  (cytosol)
   Genes: WP_003430881.1

4. nitrate reductase NADPH, EC 1.7.1.3
   proton + Nicotinamide adenine dinucleotide phosphate - reduced + Nitrate -> Water + Nicotinamide adenine dinucleotide phosphate + Nitrite  (cytosol)
   Genes: 997827.4.184_35.peg

Genes: WP_003430881.1, WP_003430549.1, HMPREF1122_RS02035, 997827.4.184_35.peg

Subsystem: Nitrogen metabolism